MetaCyc:uracil degradation I (reductive) in an organism or community that the file does not name
Subsystem of Model Exported from COBRA Toolbox (emilpaulitz/PCM), a genome-scale metabolic model of an organism or community that the file does not name. It holds 5 reactions and 1 gene.

1. 3-ureidopropanoate amidohydrolase, EC 3.5.1.6
   H2O, water + H+, proton + 3-Ureidopropionate + 0.447799 prot_standard => beta-Alanine + CO2, carbon dioxide + Ammonia  (chloroplast)
   Note: Evidence and GPR from Uniprot or BRENDA

2. 5,6-Dihydrouracil:NADP+ oxidoreductase, EC 1.3.1.2
   NADP+ + 5,6-Dihydrouracil + 32.5326 prot_Q9LVI9 => NADPH + H+, proton + Uracil  (chloroplast)
   Genes: At3g17810

3. 5,6-Dihydrouracil:NADP+ oxidoreductase (reversible), EC 1.3.1.2
   NADPH + H+, proton + Uracil + 8.13316 prot_Q9LVI9 => NADP+ + 5,6-Dihydrouracil  (chloroplast)
   Genes: At3g17810

4. 5,6-dihydrouracil amidohydrolase, EC 3.5.2.2
   H2O, water + 5,6-Dihydrouracil + 0.447799 prot_standard => 3-Ureidopropionate  (chloroplast)
   Note: Evidence and GPR from Uniprot or BRENDA

5. 5,6-dihydrouracil amidohydrolase (reversible), EC 3.5.2.2
   3-Ureidopropionate + 0.447799 prot_standard => H2O, water + 5,6-Dihydrouracil  (chloroplast)
   Note: Evidence and GPR from Uniprot or BRENDA